One carbon pool by folate in an organism or community that the file does not name
Subsystem of SRR9220488.asm1 (Gibbons-Lab/2021_microbiome_course_data), a genome-scale metabolic model of an organism or community that the file does not name. It holds 3 reactions and 5 genes.
The model file names no subsystems; reactions are grouped by the subsystem or pathway that their identifiers have in BiGG, VMH, KEGG or MetaCyc, so a group may be only a fragment of its pathway.

1. Dihydrofolate reductase (NAD+) (DHFR2i), EC 1.5.1.3
   7,8-Dihydrofolate + H+ + NADH -> NAD+ + 5,6,7,8-Tetrahydrofolate  (cytosol)
   Genes: k141_120_88 or k141_391_4

2. Glycine cleavage complex (GCCb), EC 2.1.2.10
   S Aminomethyldihydrolipoylprotein CH6NS2X + 5,6,7,8-Tetrahydrofolate -> Dihydrolipolprotein H2S2X + 5,10-Methylenetetrahydrofolate + Ammonium  (cytosol)
   Genes: k141_216_14 or (k141_216_14 and k141_291_67)

3. FGFT_1
   N1-(5-Phospho-D-ribosyl)glycinamide + H2O + 5,10-Methenyltetrahydrofolate -> N2-Formyl-N1-(5-phospho-D-ribosyl)glycinamide + 2 H+ + 5,6,7,8-Tetrahydrofolate  (cytosol)
   Genes: k141_406_221